Purine catabolism in Bacillus cereus F837
Subsystem of AGORA2 Bacillus cereus F837, a genome-scale metabolic model of Bacillus cereus F837, version 2.01. It holds 13 reactions and 26 genes.

reaction | equation | compartment | EC | gene rule | PMID
5AIZCDC: 5aizc decarboxylase | 5-amino-1-(5-phospho-D-ribosyl)imidazole-4-carboxylate + H+ -> 5-amino-1-(5-phospho-D-ribosyl)imidazole + CO2 | cytosol | 4.1.1.21 | (BCF_RS01695 and BCF_RS01690) or BCF_RS01695 or BCF_RS01690 | -
5HISAH: 5-Hydroxyisourate amidohydrolase | 5-Hydroxyisourate + H2O <-> 5-Hydroxy-2-oxo-4-ureido-2,5-dihydro-1H-imidazole-5-carboxylate + H+ | cytosol | - | WP_001108373.1 or WP_000139947.1 or BCF_RS18915 | -
ADNUC: adenosine hydrolase | Adenosine + H2O -> Adenine + D-ribose | cytosol | 3.2.2.8 | WP_000029502.1 or BCF_RS13875 or BCF_RS25225 or BCF_RS17255 or BCF_RS27460 or WP_001125041.1 | -
PUNP2: Purine-Nucleoside Phosphorylase (Deoxyadenosine) | 2-deoxyadenosine + phosphate <-> 2-Deoxy-D-ribose 1-phosphate + Adenine | cytosol | 2.4.2.1 | (BCF_RS24350 or BCF_RS19950 or BCF_RS07295) or (WP_001078446.1 or WP_000110707.1) | -
PUNP4: Purine-Nucleoside Phosphorylase (Deoxyguanosine) | Deoxyguanosine + phosphate <-> 2-Deoxy-D-ribose 1-phosphate + Guanine | cytosol | 2.4.2.1, 2.4.2.4 | (BCF_RS07295 or BCF_RS19950 or BCF_RS24350) or (WP_001078446.1 or WP_000110707.1) | -
PUNP6: Purine-Nucleoside Phosphorylase (Deoxyinosine) | Deoxyinosine + phosphate <-> 2-Deoxy-D-ribose 1-phosphate + Hypoxanthine | cytosol | 2.4.2.1, 2.4.2.4 | (BCF_RS24350 or BCF_RS19950 or BCF_RS07295) or (WP_001078446.1 or WP_000110707.1) | -
PUNP5: Purine-Nucleoside Phosphorylase (Inosine) | Inosine + phosphate <-> Hypoxanthine + alpha-D-Ribose 1-phosphate | cytosol | 2.4.2.1, 2.4.2.15 | (BCF_RS24350 or BCF_RS07295 or BCF_RS19950) or (WP_000110707.1 or WP_001078446.1) or WP_001092222.1 | -
PNSDOPRT: Purine nucleoside:orthophosphate ribosyltransferase | Nebularine + phosphate <-> Purine + alpha-D-Ribose 1-phosphate | cytosol | - | WP_000110707.1 or WP_001078446.1 | -
PUNP3: Purine-Nucleoside Phosphorylase (Guanosine) | Guanosine + phosphate <-> Guanine + alpha-D-Ribose 1-phosphate | cytosol | 2.4.2.1, 2.4.2.15 | (BCF_RS19950 or BCF_RS07295 or BCF_RS24350) or (WP_000110707.1 or WP_001078446.1) or WP_001092222.1 | -
URNRT: Urate-3-ribonucleoside:orthophosphate D-ribosyltransferase | phosphate + Urate-3-ribonucleoside <-> alpha-D-Ribose 1-phosphate + Urate | cytosol | - | WP_001243079.1 or BCF_RS19945 | -
ALLTAH: Allantoate amidinohydrolase | allantoate + H2O <-> (-)-Ureidoglycolate + Urea | cytosol | 3.5.3.4 | WP_000399862.1 | -
NTD11: 5-Nucleotidase (IMP) | H2O + IMP -> Inosine + phosphate | cytosol | 3.1.3.5, 3.1.3.99 | BCF_RS20020 or BCF_RS15110 | -
XPPTr: Xanthine phosphoribosyltransferase, reversible | Diphosphate + Xanthosine 5-phosphate <-> 5-Phospho-alpha-D-ribose 1-diphosphate + Xanthine | cytosol | 2.4.2.22, 2.4.2.8 | (BCF_RS23805 or BCF_RS00365) or (BCF_RS07815 or WP_000866488.1) | -

Genes: BCF_RS01695, BCF_RS01690, WP_001108373.1, WP_000139947.1, BCF_RS18915, WP_000029502.1, BCF_RS13875, BCF_RS25225, BCF_RS17255, BCF_RS27460, WP_001125041.1, WP_000399862.1, BCF_RS20020, BCF_RS15110, WP_000110707.1, WP_001078446.1, BCF_RS24350, BCF_RS19950, BCF_RS07295, WP_001092222.1, WP_001243079.1, BCF_RS19945, BCF_RS23805, BCF_RS00365, BCF_RS07815, WP_000866488.1